Glutathione metabolism in Actinomyces israelii
Subsystem of 1659.4 (emmamglass/Bacterial_Pathogens_GENRE_Database), a genome-scale metabolic model of Actinomyces israelii. It holds 9 reactions and 8 genes.
The model file names no subsystems; reactions are grouped by the subsystem or pathway that their identifiers have in BiGG, VMH, KEGG or MetaCyc, so a group may be only a fragment of its pathway.
Identifiers like pagr:E2H98_01860 are KEGG genes, often of other species, which seem to stand in for this genome's matching genes.

1. S-adenosylmethioninamine:cadaverine 3-aminopropyltransferase, EC 2.5.1.16
   Cadaverine + S-Adenosylmethioninamine <-> Aminopropylcadaverine + H+ + 5-Methylthioadenosine  (cytosol)
   Genes: pagr:E2H98_01860

2. Isocitrate Dehydrogenase (Nadp+), EC 1.1.1.42
   NADP + Isocitrate -> NADPH + CO2 + 2-Oxoglutarate  (cytosol)
   Genes: air:NCTC12972_00264

3. GLUTATHIONE PEROXIDASE 6, EC 1.11.1.9
   H2O2 + 2 GSH -> 2 H2O + Oxidized glutathione  (cytosol)
   Genes: mets:DK389_12100

4. (5-Glutamyl)-peptide:amino-acid 5-glutamyltransferase, EC 2.3.2.2
   R-S-Glutathione + H2O <-> R-S-Cysteinylglycine + L-Glutamate  (cytosol)
   Genes: hpaz:K756_11830

5. Gamma-Glutamylcysteine Synthetase, EC 6.3.2.2
   ATP + L-Glutamate + L-Cysteine -> gamma-Glutamylcysteine + ADP + Phosphate + H+  (cytosol)
   Genes: air:NCTC12972_01010

6. Glutathione Gamma-Glutamylaminopeptidase, EC 2.3.2.2, 3.4.19.13
   H2O + GSH <-> L-Glutamate + Cys-Gly  (cytosol)
   Genes: hpaz:K756_11830

7. L-cysteinylglycine dipeptidase, EC 3.4.11.1, 3.4.11.2, 3.4.11.23
   Cys-Gly + H2O <-> Glycine + L-Cysteine  (cytosol)
   Genes: air:NCTC12972_00854 or air:NCTC12972_00736 or air:NCTC12972_01229

8. Cytosol Aminopeptidase, EC 3.4.11.1, 3.4.11.2, 3.4.11.23
   R-S-Cysteinylglycine + H2O <-> R-S-Alanine + Glycine  (cytosol)
   Genes: air:NCTC12972_00854 or air:NCTC12972_00736 or air:NCTC12972_01229

9. Glutathione:L-Amino-Acid 5-Glutamyltransferase, EC 2.3.2.2
   L-Amino acid + GSH <-> (5-L-Glutamyl)-L-amino acid + Cys-Gly  (cytosol)
   Genes: hpaz:K756_11830